One subsystem of Gut microbiome atlas model msp_0596, a genome-scale metabolic model of Clostridiales bacterium UBA4696 (metagenomic species pangenome msp_0596): 16 reactions.
The model file names no subsystems; reactions are grouped by the subsystem or pathway that their identifiers have in BiGG, VMH, KEGG or MetaCyc, so a group may be only a fragment of its pathway.

1. alpha,alpha-Trehalose glucohydrolase, EC 3.2.1.28
   H2O + TRHL -> 2 D-Glucose  (cytosol)

2. alpha,alpha-Trehalose:orthophosphate beta-D-glucosyltransferase, EC 2.4.1.64
   Phosphate + H+ + TRHL <-> D-Glucose + beta-D-Glucose 1-phosphate  (cytosol)

3. Amylomaltase (maltotriose), EC 2.4.1.25
   Maltose + Amylotriose <-> D-Glucose + Maltotetraose  (cytosol)

4. Amylomaltase (maltotetraose), EC 2.4.1.25
   Maltose + Maltotetraose <-> D-Glucose + Maltopentaose  (cytosol)

5. Amylomaltase (maltopentaose), EC 2.4.1.25
   Maltose + Maltopentaose <-> D-Glucose + Maltohexaose  (cytosol)

6. beta-D-Glucose 1-phosphate 1,6-phosphomutase, EC 5.4.2.6
   beta-D-Glucose 1-phosphate <-> beta-D-Glucose 6-phosphate  (cytosol)

7. beta-D-Glucoside glucohydrolase, EC 3.2.1.21
   H2O + CELB -> 2 beta-D-Glucose  (cytosol)

8. 1,4-beta-D-Glucan glucohydrolase, EC 3.2.1.74, 3.2.1.21
   H2O + CELB -> 2 D-Glucose  (cytosol)

9. 1,4-alpha-D-Glucan:orthophosphate alpha-D-glucosyltransferase, EC 2.4.1.1
   Phosphate + H+ + Starch <-> Glucose-1-phosphate + Amylose  (cytosol)

10. ATP:alpha-D-glucose-1-phosphate adenyltransferase, EC 2.7.7.27
   ATP + Glucose-1-phosphate <-> PPi + ADPglucose  (cytosol)

11. D-Glucoside glucohydrolase, EC 3.2.1.21
   H2O + D-Glucoside -> D-Glucose + ROH  (cytosol)

12. rxn11965, EC 2.7.1.69
   H+ + TRHL + Protein N-pros-phosphohistidine -> Trehalose 6-phosphate + Protein histidine  (cytosol)

13. alpha,alpha-Trehalose-6-phosphate phosphoglucohydrolase, EC 3.2.1.122, 3.2.1.93
   H2O + Trehalose 6-phosphate -> D-Glucose + D-glucose-6-phosphate  (cytosol)

14. 1,4-alpha-D-Glucan maltohydrolase, EC 3.2.1.2
   Starch -> 4 D-Glucose + Maltose  (cytosol)

15. alpha-D-Glucoside glucohydrolase, EC 3.2.1.20
   H2O + Maltose -> 2 D-Glucose  (cytosol)

16. Protein-N(pai)-phosphohistidine:sugar N(pai)-phosphotransferase, EC 2.7.1.69
   H+ + Maltose + Protein N-pros-phosphohistidine -> maltose-6-phosphate + Protein histidine  (cytosol)

Subsystem: Starch and sucrose metabolism